Cardiolipin Biosynthesis CL(16:1(9Z)/22:5(4Z,7Z,10Z,13Z,16Z)/22:6(4Z,7Z,10Z,13Z,16Z,19Z)/22:5(7Z,10Z,13Z,16Z,19Z)) (SMP0069299, PW070312)

Organism: Mus musculus
Category: Metabolite Pathway / Metabolic
Propagated by homology from SMP0027850

Description:
Cardiolipin (CL) is an important component of the inner mitochondrial membrane where it constitutes about 20% of the total lipid composition. It is essential for the optimal function of numerous enzymes that are involved in mitochondrial energy metabolism (Wikipedia). Cardiolipin biosynthesis occurs mainly in the mitochondria, but there also exists an alternative synthesis route for CDP-diacylglycerol that takes place in the endoplasmic reticulum. This second route may supplement this pathway. All membrane-localized enzymes are coloured dark green in the image. First, dihydroxyacetone phosphate (or glycerone phosphate) from glycolysis is used by the cytosolic enzyme glycerol-3-phosphate dehydrogenase [NAD(+)] to synthesize sn-glycerol 3-phosphate. Second, the mitochondrial outer membrane enzyme glycerol-3-phosphate acyltransferase esterifies an acyl-group to the sn-1 position of sn-glycerol 3-phosphate to form 1-acyl-sn-glycerol 3-phosphate (lysophosphatidic acid or LPA). Third, the enzyme 1-acyl-sn-glycerol-3-phosphate acyltransferase converts LPA into phosphatidic acid (PA or 1,2-diacyl-sn-glycerol 3-phosphate) by esterifying an acyl-group to the sn-2 position of the glycerol backbone. PA is then transferred to the inner mitochondrial membrane to continue cardiolipin synthesis. Fourth, magnesium-dependent phosphatidate cytidylyltransferase catalyzes the conversion of PA into CDP-diacylglycerol. Fifth, CDP-diacylglycerol--glycerol-3-phosphate 3-phosphatidyltransferase synthesizes phosphatidylglycerophosphate (PGP). Sixth, phosphatidylglycerophosphatase and protein-tyrosine phosphatase dephosphorylates PGP to form phosphatidylglycerol (PG). Last, cardiolipin synthase catalyzes the synthesis of cardiolipin by transferring a phosphatidyl group from a second CDP-diacylglycerol to PG. It requires a divalent metal cation cofactor.

Reactions and transport:
1. NADH + Dihydroxyacetone phosphate + Hydrogen Ion => NAD + Glycerol 3-phosphate; catalysed by Glycerol-3-phosphate dehydrogenase [NAD(+)], cytoplasmic (Gpd1)
2. Palmitoleyl-CoA + Glycerol 3-phosphate => Coenzyme A + LPA(16:1(9Z)/0:0); catalysed by Glycerol-3-phosphate acyltransferase 1, mitochondrial (Gpam)
3. Osbondoyl-CoA + LPA(16:1(9Z)/0:0) => PA(16:1(9Z)/22:5(4Z,7Z,10Z,13Z,16Z)) + Coenzyme A; catalysed by 1-acyl-sn-glycerol-3-phosphate acyltransferase epsilon (Agpat5)
4. Transport: PA(16:1(9Z)/22:5(4Z,7Z,10Z,13Z,16Z)) [Mitochondrial Outer Membrane] => PA(16:1(9Z)/22:5(4Z,7Z,10Z,13Z,16Z)) [Mitochondrial Inner Membrane]
5. PA(16:1(9Z)/22:5(4Z,7Z,10Z,13Z,16Z)) + Cytidine triphosphate => Pyrophosphate + CDP-DG(16:1(9Z)/22:5(4Z,7Z,10Z,13Z,16Z)); catalysed by Phosphatidate cytidylyltransferase 2 (Cds2); EC 2.7.7.41
6. Glycerol 3-phosphate + CDP-DG(16:1(9Z)/22:5(4Z,7Z,10Z,13Z,16Z)) => Cytidine monophosphate + PGP(16:1(9Z)/22:5(4Z,7Z,10Z,13Z,16Z)); catalysed by CDP-diacylglycerol--glycerol-3-phosphate 3-phosphatidyltransferase, mitochondrial (Pgs1); EC 2.7.8.5
7. PGP(16:1(9Z)/22:5(4Z,7Z,10Z,13Z,16Z)) + Water => PG(16:1(9Z)/22:5(4Z,7Z,10Z,13Z,16Z)) + Phosphate; catalysed by Phosphatidylglycerophosphatase and protein-tyrosine phosphatase 1 (Ptpmt1)
8. PG(16:1(9Z)/22:5(4Z,7Z,10Z,13Z,16Z)) + CDP-DG(22:6(4Z,7Z,10Z,13Z,16Z,19Z)/22:5(7Z,10Z,13Z,16Z,19Z)) => Cytidine monophosphate + CL(16:1(9Z)/22:5(4Z,7Z,10Z,13Z,16Z)/22:6(4Z,7Z,10Z,13Z,16Z,19Z)/22:5(7Z,10Z,13Z,16Z,19Z)); catalysed by Cardiolipin synthase (CMP-forming) (Crls1)

Linked pathways:
Glycolysis via Dihydroxyacetone phosphate

Proteins:
Glycerol-3-phosphate acyltransferase 1, mitochondrial (Gpam, Q61586); Phosphatidylglycerophosphatase and protein-tyrosine phosphatase 1 (Ptpmt1, Q66GT5); CDP-diacylglycerol--glycerol-3-phosphate 3-phosphatidyltransferase, mitochondrial (Pgs1, Q8BHF7); Phosphatidate cytidylyltransferase 2 (Cds2, Q99L43); 1-acyl-sn-glycerol-3-phosphate acyltransferase epsilon (Agpat5, Q9D1E8); Cardiolipin synthase (CMP-forming) (Crls1, Q80ZM8); Glycerol-3-phosphate dehydrogenase [NAD(+)], cytoplasmic (Gpd1, P13707)

Metabolites:
CDP-DG(16:1(9Z)/22:5(4Z,7Z,10Z,13Z,16Z)); CDP-DG(22:6(4Z,7Z,10Z,13Z,16Z,19Z)/22:5(7Z,10Z,13Z,16Z,19Z)); CL(16:1(9Z)/22:5(4Z,7Z,10Z,13Z,16Z)/22:6(4Z,7Z,10Z,13Z,16Z,19Z)/22:5(7Z,10Z,13Z,16Z,19Z)); Coenzyme A; Cytidine monophosphate; Cytidine triphosphate; Dihydroxyacetone phosphate; Glycerol 3-phosphate; Hydrogen Ion; LPA(16:1(9Z)/0:0); NAD; NADH; Osbondoyl-CoA; PA(16:1(9Z)/22:5(4Z,7Z,10Z,13Z,16Z)); PG(16:1(9Z)/22:5(4Z,7Z,10Z,13Z,16Z)); PGP(16:1(9Z)/22:5(4Z,7Z,10Z,13Z,16Z)); Palmitoleyl-CoA; Phosphate; Pyrophosphate; Water

References:
PMID 22409430